One subsystem of AGORA 1.03 Haemophilus sputorum CCUG 13788, a genome-scale metabolic model of Haemophilus sputorum CCUG 13788: 8 reactions and 8 genes.

1. Alanine Racemase, EC 5.1.1.1
   L-alanine <=> D-alanine  (cytosol)
   Genes: 1035839.4.peg.1707

2. D-alanine--D-alanine ligase (EC 6.3.2.4)
   2 D-alanine + ATP => ADP + D-Alanyl-D-alanine + proton + hydrogenphosphate  (cytosol)
   Genes: unknown gene

3. Argininosuccinate Lyase, EC 4.3.2.1
   N(omega)-(L-Arginino)succinate <=> L-argininium(1+) + Fumarate  (cytosol)
   Genes: 1035839.4.peg.1829

4. argininosuccinate synthase, reversible
   L-aspartate(1-) + ATP + L-citrulline <=> AMP + N(omega)-(L-Arginino)succinate + proton + Diphosphate  (cytosol)
   Genes: 1035839.4.peg.991

5. asparagine synthetase, EC 6.3.1.1, 6.3.5.4
   L-aspartate(1-) + ATP + Ammonium => AMP + L-asparagine + proton + Diphosphate  (cytosol)
   Genes: 1035839.4.peg.23

6. L-Asparagine Amidohydrolase / Cyanoamino Acid Metabolism / Nitrogen Metabolism Ec:3.5.1.1 Ec:3.5.1.38
   L-asparagine + Water => L-aspartate(1-) + Ammonium  (cytosol)
   Genes: 1035839.4.peg.384

7. L-aspartase, EC 4.3.1.1
   L-aspartate(1-) => Fumarate + Ammonium  (cytosol)
   Genes: 1035839.4.peg.1480 or 1035839.4.peg.1809

8. Aspartate Transaminase, EC 2.6.1.1
   2-Oxoglutarate + L-aspartate(1-) <=> L-glutamate(1-) + Oxaloacetate  (cytosol)
   Genes: 1035839.4.peg.386

Subsystem: Alanine and aspartate metabolism